One subsystem of Path2Models BMID000000141328, a genome-scale metabolic model of Bifidobacterium animalis subsp. lactis (strain Bl-04 / DGCC2908 / RB 4825 / SD5219): 5 reactions and 3 genes.
The model assigns no subsystems; reactions are grouped by the KEGG pathway of their KEGG reaction, so a group may be only a fragment of its pathway. Arrows are two-way because the pipeline did not curate directions.

reaction | equation | compartment | EC | gene rule | PMID
L-Phenylalanine:2-oxoglutarate aminotransferase | 2-oxoglutarate + L-phenylalanine <=> keto-phenylpyruvate + L-glutamate | intracellular | 2.6.1.1, 2.6.1.24, 2.6.1.42, 2.6.1.5, 2.6.1.57, 2.6.1.58, 2.6.1.60, 2.6.1.7, 2.6.1.9 | Balac_1224 or Balac_0255 | -
L-phenylalanine:NAD+ oxidoreductase (deaminating) | H2O + NAD(+) + L-phenylalanine <=> H(+) + NADH(2-) + NH4(+) + keto-phenylpyruvate | intracellular | 1.4.1.20, 1.4.1.9 | Balac_0255 or Balac_1224 | -
acetaldehyde:NAD+ oxidoreductase (CoA-acetylating) | H(+) + NADH(2-) + acetyl-CoA(4-) <=> CoA + acetaldehyde + NAD(+) | intracellular | 1.2.1.10 | Balac_0378 | -
L-Phenylalanine:oxygen oxidoreductase (deaminating) | H2O + dioxygen + L-phenylalanine <=> NH4(+) + keto-phenylpyruvate + hydrogen peroxide | intracellular | 1.4.3.2 | Balac_0255 or Balac_1224 | -
L-phenylalanine:pyruvate aminotransferase | pyruvate + L-phenylalanine <=> keto-phenylpyruvate + L-alanine zwitterion | intracellular | 2.6.1.58 | Balac_0255 or Balac_1224 | -

Genes: Balac_1224, Balac_0255, Balac_0378

Subsystem: Phenylalanine metabolism